Pathway: Biosynthesis of cofactors - Lautropia mirabilis (part 2 of 2)
KEGG pathway lmir01240
Organism: Lautropia mirabilis (Prokaryotes > Bacteria > Betaproteobacteria > Lautropia)
The steps and any description are KEGG's general ones. This genome's genes are matched to them by orthology.
Only part of this genome's gene assignments is listed here.

Tetrahydrofolate biosynthesis, GTP => THF (module M00126, partly present)
Step 8: 6-(Hydroxymethyl)-7,8-dihydropterin => 6-Hydroxymethyl-7,8-dihydropterin diphosphate. ATP + 6-(Hydroxymethyl)-7,8-dihydropterin <=> AMP + 6-Hydroxymethyl-7,8-dihydropterin diphosphate (R03503, EC 2.7.6.3). Catalysed by 2-amino-4-hydroxy-6-hydroxymethyldihydropteridine diphosphokinase: folK (NCTC12852_01046).
Step 9: From the product of step 7: 6-(Hydroxymethyl)-7,8-dihydropterin => Dihydropteroate. 6-(Hydroxymethyl)-7,8-dihydropterin + 4-Aminobenzoate <=> Dihydropteroate + H2O (R03066, EC 2.5.1.15). Catalysed by dihydropteroate synthase: folP (NCTC12852_01301).
Step 10: From the product of step 8: 6-Hydroxymethyl-7,8-dihydropterin diphosphate => Dihydropteroate. 6-Hydroxymethyl-7,8-dihydropterin diphosphate + 4-Aminobenzoate <=> Diphosphate + Dihydropteroate (R03067, EC 2.5.1.15). Catalysed by dihydropteroate synthase: folP.
Step 11: Dihydropteroate => Dihydrofolate. ATP + Dihydropteroate + L-Glutamate <=> ADP + Orthophosphate + Dihydrofolate (R02237, EC 6.3.2.12, 6.3.2.17). Catalysed by dihydrofolate synthase / folylpolyglutamate synthase: folC (NCTC12852_01518).
Step 12: Dihydrofolate <=> Tetrahydrofolate. Tetrahydrofolate + NAD+ <=> Dihydrofolate + NADH + H+ (R00936, EC 1.5.1.3). Catalysed by dihydrofolate reductase: folA (NCTC12852_01449). Alternatively: Tetrahydrofolate + NADP+ <=> Dihydrofolate + NADPH + H+ (R00939, EC 1.5.1.3). Catalysed by dihydrofolate reductase: folA.

Cobalamin biosynthesis, cobyrinate a,c-diamide => cobalamin (module M00122, partly present)
Step 1: Cob(II)yrinate a,c diamide => Adenosyl cobyrinate a,c diamide. 2 ATP + 2 Cob(II)yrinate a,c diamide + [Reduced NADPH---hemoprotein reductase] <=> 2 Triphosphate + 2 Adenosyl cobyrinate a,c diamide + [Oxidized NADPH---hemoprotein reductase] (R12184, EC 2.5.1.17). Catalysed by cob(I)alamin adenosyltransferase: btuR (NCTC12852_02418).
Step 2: Adenosyl cobyrinate a,c diamide => Adenosyl cobyrinate hexaamide. Adenosyl cobyrinate a,c diamide + 4 L-Glutamine + 4 ATP + 4 H2O <=> Adenosyl cobyrinate hexaamide + 4 L-Glutamate + 4 Orthophosphate + 4 ADP (R05225, EC 6.3.5.10). Catalysed by adenosylcobyric acid synthase: cobQ (NCTC12852_02417).
Step 3: Adenosyl cobyrinate hexaamide => Adenosyl cobinamide. ATP + Adenosyl cobyrinate hexaamide + (R)-1-Aminopropan-2-ol <=> ADP + Orthophosphate + Adenosyl cobinamide (R07302, EC 6.3.1.10). Catalysed by adenosylcobinamide-phosphate synthase: NCTC12852_01765.
Step 4: Adenosyl cobinamide => Adenosyl cobinamide phosphate. Reaction R05221 or R06558.
- Alternative to steps 3-4: Adenosyl cobyrinate hexaamide => Adenosyl cobinamide phosphate. Adenosyl cobyrinate hexaamide + D-1-Aminopropan-2-ol O-phosphate + ATP <=> Adenosyl cobinamide phosphate + ADP + Orthophosphate (R06529, EC 6.3.1.10). Catalysed by adenosylcobinamide-phosphate synthase: NCTC12852_01765.
Step 5: Adenosyl cobinamide phosphate => Adenosine-GDP-cobinamide. Reaction R05222.
Step 6: New starting compound: Dimethylbenzimidazole => N1-(5-Phospho-alpha-D-ribosyl)-5,6-dimethylbenzimidazole. Nicotinate D-ribonucleotide + Dimethylbenzimidazole <=> Nicotinate + N1-(5-Phospho-alpha-D-ribosyl)-5,6-dimethylbenzimidazole + H+ (R04148, EC 2.4.2.21). Catalysed by nicotinate-nucleotide--dimethylbenzimidazole phosphoribosyltransferase: cobT (NCTC12852_02416).
Step 7: N1-(5-Phospho-alpha-D-ribosyl)-5,6-dimethylbenzimidazole => alpha-Ribazole. N1-(5-Phospho-alpha-D-ribosyl)-5,6-dimethylbenzimidazole + H2O <=> alpha-Ribazole + Orthophosphate (R04594, EC 3.1.3.73). Catalysed by alpha-ribazole phosphatase: NCTC12852_02414.
Step 8: Adenosine-GDP-cobinamide + alpha-Ribazole => Cobamide coenzyme. Cobamide coenzyme + GMP <=> Adenosine-GDP-cobinamide + alpha-Ribazole (R05223, EC 2.7.8.26). Catalysed by adenosylcobinamide-GDP ribazoletransferase: NCTC12852_02415.

Ubiquinone biosynthesis, O2-independent, prokaryotes, chorismate (+ polyprenyl-PP) => ubiquinol (module M00989, partly present)
Step 1: Chorismate <=> 4-Hydroxybenzoate. Reaction R01302.
Step 2: 4-Hydroxybenzoate + all-trans-Polyprenyl diphosphate => 4-Hydroxy-3-polyprenylbenzoate. all-trans-Polyprenyl diphosphate + 4-Hydroxybenzoate <=> 4-Hydroxy-3-polyprenylbenzoate + Diphosphate (R05000, EC 2.5.1.39). Catalysed by 4-hydroxybenzoate polyprenyltransferase: ubiA (NCTC12852_02304).
Step 3: 4-Hydroxy-3-polyprenylbenzoate => 2-Polyprenylphenol. 2-Polyprenylphenol + CO2 <=> 4-Hydroxy-3-polyprenylbenzoate (R04985, EC 4.1.1.98). Catalysed by 4-hydroxy-3-polyprenylbenzoate decarboxylase: ubiD (NCTC12852_02388); flavin prenyltransferase: bsdB (NCTC12852_00114).
Step 4: 2-Polyprenylphenol => 2-Polyprenyl-6-hydroxyphenol. 2-Polyprenylphenol + Prephenate + Acceptor <=> 2-Polyprenyl-6-hydroxyphenol + Phenylpyruvate + CO2 + Reduced acceptor (R13439, EC 1.97.1.15). Catalysed by 2-(all-trans-polyprenyl)phenol 6-hydroxylase (prephenate) UbiU: yhbU (NCTC12852_02223); 2-(all-trans-polyprenyl)phenol 6-hydroxylase (prephenate) UbiV: NCTC12852_02224.
Step 5: 2-Polyprenyl-6-hydroxyphenol => 2-Polyprenyl-6-methoxyphenol. 2-Polyprenyl-6-hydroxyphenol + S-Adenosyl-L-methionine <=> 2-Polyprenyl-6-methoxyphenol + S-Adenosyl-L-homocysteine (R08769, EC 2.1.1.222). Catalysed by 2-polyprenyl-6-hydroxyphenyl methylase / 3-demethylubiquinone-9 3-methyltransferase: ubiG (NCTC12852_01215).
Step 6: 2-Polyprenyl-6-methoxyphenol => 2-Methoxy-6-all-trans-polyprenyl-1,4-benzoquinol. 2-Polyprenyl-6-methoxyphenol + Prephenate + Acceptor <=> 2-Methoxy-6-all-trans-polyprenyl-1,4-benzoquinol + Phenylpyruvate + CO2 + Reduced acceptor (R13440, EC 1.97.1.15). Catalysed by 2-(all-trans-polyprenyl)phenol 6-hydroxylase (prephenate) UbiU: yhbU; 2-(all-trans-polyprenyl)phenol 6-hydroxylase (prephenate) UbiV: NCTC12852_02224.
Step 7: 2-Methoxy-6-all-trans-polyprenyl-1,4-benzoquinol => 5-Methoxy-2-methyl-3-(all-trans-polyprenyl)benzene-1,4-diol. S-Adenosyl-L-methionine + 2-Methoxy-6-all-trans-polyprenyl-1,4-benzoquinol <=> S-Adenosyl-L-homocysteine + 5-Methoxy-2-methyl-3-(all-trans-polyprenyl)benzene-1,4-diol (R09737, EC 2.1.1.201). Catalysed by demethylmenaquinone methyltransferase / 2-methoxy-6-polyprenyl-1,4-benzoquinol methylase: ubiE (NCTC12852_00094).
Step 8: 5-Methoxy-2-methyl-3-(all-trans-polyprenyl)benzene-1,4-diol => 3-Demethylubiquinol. 5-Methoxy-2-methyl-3-(all-trans-polyprenyl)benzene-1,4-diol + Prephenate + Acceptor <=> 3-Demethylubiquinol + Phenylpyruvate + CO2 + Reduced acceptor (R13441, EC 1.97.1.15). Catalysed by 2-(all-trans-polyprenyl)phenol 6-hydroxylase (prephenate) UbiU: yhbU; 2-(all-trans-polyprenyl)phenol 6-hydroxylase (prephenate) UbiV: NCTC12852_02224.
Step 9: 3-Demethylubiquinol => Ubiquinol. S-Adenosyl-L-methionine + 3-Demethylubiquinol <=> S-Adenosyl-L-homocysteine + Ubiquinol (R12657, EC 2.1.1.64). Catalysed by 2-polyprenyl-6-hydroxyphenyl methylase / 3-demethylubiquinone-9 3-methyltransferase: ubiG.

De novo pyrimidine biosynthesis, glutamine (+ PRPP) => UMP (module M00051, partly present)
Step 1: L-Glutamine => Carbamoyl phosphate. 2 ATP + L-Glutamine + HCO3- + H2O <=> 2 ADP + Orthophosphate + L-Glutamate + Carbamoyl phosphate (R00575, EC 6.3.5.5). Catalysed by carbamoyl-phosphate synthase large subunit: carB (NCTC12852_01295); carbamoyl-phosphate synthase small subunit: carA (NCTC12852_01294).
Step 2: Carbamoyl phosphate => N-Carbamoyl-L-aspartate. Carbamoyl phosphate + L-Aspartate <=> Orthophosphate + N-Carbamoyl-L-aspartate (R01397, EC 2.1.3.2). Catalysed by aspartate carbamoyltransferase catalytic subunit: pyrB (NCTC12852_02549).
Step 3: N-Carbamoyl-L-aspartate => (S)-Dihydroorotate. (S)-Dihydroorotate + H2O <=> N-Carbamoyl-L-aspartate (R01993, EC 3.5.2.3). Catalysed by dihydroorotase: pyrC_1 (NCTC12852_00808), pyrC_2 (NCTC12852_02548).
Step 4: (S)-Dihydroorotate => Orotate. (S)-Dihydroorotate + Quinone <=> Orotate + Hydroquinone (R01868, EC 1.3.5.2). Catalysed by dihydroorotate dehydrogenase: pyrD (NCTC12852_01372).
Step 5: Orotate + 5-Phospho-alpha-D-ribose 1-diphosphate => Orotidine 5'-phosphate. Orotidine 5'-phosphate + Diphosphate <=> Orotate + 5-Phospho-alpha-D-ribose 1-diphosphate (R01870, EC 2.4.2.10). Catalysed by orotate phosphoribosyltransferase: pyrE (NCTC12852_00368).
Step 6: Orotidine 5'-phosphate => UMP. Orotidine 5'-phosphate <=> UMP + CO2 (R00965, EC 4.1.1.23). Catalysed by orotidine-5'-phosphate decarboxylase: NCTC12852_02410.

Pyridoxal phosphate biosynthesis, erythrose-4P => pyridoxal-P (module M00124, partly present)
Step 1: D-Erythrose 4-phosphate <=> 4-Phospho-D-erythronate. Reaction R01825.
Step 2: 4-Phospho-D-erythronate <=> 2-Oxo-3-hydroxy-4-phosphobutanoate. Reaction R04210.
Step 3: 2-Oxo-3-hydroxy-4-phosphobutanoate <=> O-Phospho-4-hydroxy-L-threonine. O-Phospho-4-hydroxy-L-threonine + 2-Oxoglutarate <=> 2-Oxo-3-hydroxy-4-phosphobutanoate + L-Glutamate (R05085, EC 2.6.1.52). Catalysed by phosphoserine aminotransferase: serC (NCTC12852_02409).
Step 4: O-Phospho-4-hydroxy-L-threonine => 2-Amino-3-oxo-4-phosphonooxybutyrate. O-Phospho-4-hydroxy-L-threonine + NAD+ <=> 2-Amino-3-oxo-4-phosphonooxybutyrate + NADH + H+ (R05681, EC 1.1.1.262). Catalysed by 4-hydroxythreonine-4-phosphate dehydrogenase: pdxA2 (NCTC12852_00605).
Step 5: 2-Amino-3-oxo-4-phosphonooxybutyrate => 3-Amino-2-oxopropyl phosphate. 2-Amino-3-oxo-4-phosphonooxybutyrate <=> 3-Amino-2-oxopropyl phosphate + CO2 (R07406, EC 1.1.1.262). Catalysed by 4-hydroxythreonine-4-phosphate dehydrogenase: pdxA2.
Step 6: 3-Amino-2-oxopropyl phosphate => Pyridoxine phosphate. 3-Amino-2-oxopropyl phosphate + 1-Deoxy-D-xylulose 5-phosphate <=> Pyridoxine phosphate + Orthophosphate + 2 H2O (R05838, EC 2.6.99.2). Catalysed by pyridoxine 5-phosphate synthase: pdxJ (NCTC12852_01963).
Step 7: Pyridoxine phosphate => Pyridoxal phosphate. Pyridoxine phosphate + Oxygen <=> Hydrogen peroxide + Pyridoxal phosphate (R00278, EC 1.4.3.5). Catalysed by pyridoxamine 5'-phosphate oxidase: pdxH (NCTC12852_00556).

Thiamine biosynthesis, archaea, AIR (+ NAD+) => TMP/TPP (module M00896, partly present)
Step 1: Glycine + NAD+ => ADP-5-ethyl-4-methylthiazole-2-carboxylate. Reaction R12026.
Step 2: ADP-5-ethyl-4-methylthiazole-2-carboxylate => 2-(2-Carboxy-4-methylthiazol-5-yl)ethyl phosphate. Reaction R10711.
Step 3: New starting compound: Aminoimidazole ribotide => 4-Amino-2-methyl-5-(phosphooxymethyl)pyrimidine. Reaction R03472.
Step 4: 4-Amino-2-methyl-5-(phosphooxymethyl)pyrimidine => 4-Amino-5-hydroxymethyl-2-methylpyrimidine diphosphate. ATP + 4-Amino-2-methyl-5-(phosphooxymethyl)pyrimidine <=> ADP + 4-Amino-5-hydroxymethyl-2-methylpyrimidine diphosphate (R04509, EC 2.7.4.7). Catalysed by hydroxymethylpyrimidine/phosphomethylpyrimidine kinase: thiD_1 (NCTC12852_02524), thiD_2 (NCTC12852_02525).
Step 5: 4-Amino-5-hydroxymethyl-2-methylpyrimidine diphosphate + 2-(2-Carboxy-4-methylthiazol-5-yl)ethyl phosphate => Thiamin monophosphate. 4-Amino-5-hydroxymethyl-2-methylpyrimidine diphosphate + 2-(2-Carboxy-4-methylthiazol-5-yl)ethyl phosphate <=> Thiamin monophosphate + Diphosphate + CO2 (R10712, EC 2.5.1.3). Catalysed by thiamine-phosphate pyrophosphorylase: thiE (NCTC12852_02560).
Step 6: Thiamin monophosphate => Thiamin diphosphate. ATP + Thiamin monophosphate <=> ADP + Thiamin diphosphate (R00617, EC 2.7.4.16). Catalysed by thiamine-monophosphate kinase: thiL (NCTC12852_02572).

Further reactions
- Precorrin 3B => Precorrin 4. S-Adenosyl-L-methionine + Precorrin 3B <=> S-Adenosyl-L-homocysteine + Precorrin 4 (R05180, EC 2.1.1.131). Catalysed by precorrin-3B C17-methyltransferase / cobalt-factor III methyltransferase: cbiH.
- Precorrin 6Y => Precorrin 8X. 2 S-Adenosyl-L-methionine + Precorrin 6Y <=> 2 S-Adenosyl-L-homocysteine + Precorrin 8X + CO2 (R05149, EC 2.1.1.132). Catalysed by precorrin-6B C5,15-methyltransferase / cobalt-precorrin-6B C5,C15-methyltransferase: cobL.
- Precorrin 8X <=> Hydrogenobyrinate (R05177, EC 5.4.99.61). Catalysed by precorrin-8X/cobalt-precorrin-8 methylmutase: cobH.
- Hydrogenobyrinate => Hydrogenobyrinate a,c diamide. Hydrogenobyrinate + 2 L-Glutamine + 2 ATP + 2 H2O <=> Hydrogenobyrinate a,c diamide + 2 Orthophosphate + 2 L-Glutamate + 2 ADP (R05224, EC 6.3.5.9). Catalysed by cobyrinic acid a,c-diamide synthase: cobB_2.
- Hydrogenobyrinate a,c diamide => Cob(II)yrinate a,c diamide. Hydrogenobyrinate a,c diamide + Cobalt ion + ATP + H2O <=> Cob(II)yrinate a,c diamide + Orthophosphate + ADP + H+ (R05227, EC 6.6.1.2). Catalysed by cobaltochelatase CobN: cobN (NCTC12852_00354).
- 1-Deoxy-D-xylulose 5-phosphate + Iminoglycine + Thiocarboxy-[sulfur-carrier protein] => 2-[(2R,5Z)-2-Carboxy-4-methylthiazol-5(2H)-ylidene]ethyl phosphate. 1-Deoxy-D-xylulose 5-phosphate + Iminoglycine + Thiocarboxy-[sulfur-carrier protein] <=> 2-[(2R,5Z)-2-Carboxy-4-methylthiazol-5(2H)-ylidene]ethyl phosphate + Sulfur-carrier protein + 2 H2O (R10247, EC 2.8.1.10). Catalysed by thiazole synthase: thiG (NCTC12852_02515).
- 1,4-Dihydroxy-2-naphthoate + all-trans-Polyprenyl diphosphate => Demethylmenaquinol. all-trans-Polyprenyl diphosphate + 1,4-Dihydroxy-2-naphthoate <=> Demethylmenaquinol + Diphosphate + CO2 (R10757, EC 2.5.1.74). Catalysed by 1,4-dihydroxy-2-naphthoate polyprenyltransferase: menA (NCTC12852_01767).
- Demethylmenaquinol => Menaquinol. Demethylmenaquinol + S-Adenosyl-L-methionine <=> Menaquinol + S-Adenosyl-L-homocysteine (R09736, EC 2.1.1.163). Catalysed by demethylmenaquinone methyltransferase / 2-methoxy-6-polyprenyl-1,4-benzoquinol methylase: ubiE.
- 2-Polyprenylphenol => 2-Polyprenyl-6-hydroxyphenol. 2-Polyprenylphenol + NADPH + H+ + Oxygen <=> 2-Polyprenyl-6-hydroxyphenol + NADP+ + H2O (R08768, EC 1.14.13.240). Catalysed by 2-polyprenylphenol 6-hydroxylase: ubiF (NCTC12852_00029).
- Coproporphyrin III => Fe-coproporphyrin III. Fe-coproporphyrin III + 2 H+ <=> Coproporphyrin III + Fe2+ (R11329, EC 4.99.1.9). Catalysed by protoporphyrin/coproporphyrin ferrochelatase: hemH.
- Sirohydrochlorin => Siroheme. Siroheme + 2 H+ <=> Fe2+ + Sirohydrochlorin (R02864, EC 4.99.1.4). Catalysed by uroporphyrin-III C-methyltransferase / precorrin-2 dehydrogenase / sirohydrochlorin ferrochelatase: cysG_2.
- D-Glucose 1-phosphate => UDP-glucose. UTP + D-Glucose 1-phosphate <=> Diphosphate + UDP-glucose (R00289, EC 2.7.7.9). Catalysed by UTP--glucose-1-phosphate uridylyltransferase: gtaB (NCTC12852_01650).
- UDP-glucose => UDP-glucuronate. UDP-glucose + H2O + 2 NAD+ <=> UDP-glucuronate + 2 NADH + 2 H+ (R00286, EC 1.1.1.22). Catalysed by UDPglucose 6-dehydrogenase: tuaD_2 (NCTC12852_00610), tuaD_3 (NCTC12852_01087).
- Dethiobiotin => Biotin. Dethiobiotin + Sulfur donor + 2 S-Adenosyl-L-methionine + 2 e- + 2 H+ <=> Biotin + 2 L-Methionine + 2 5'-Deoxyadenosine (R01078, EC 2.8.1.6). Catalysed by biotin synthase: bioB (NCTC12852_01313).
- L-Valine <=> 3-Methyl-2-oxobutanoic acid. L-Valine + 2-Oxoglutarate <=> 3-Methyl-2-oxobutanoic acid + L-Glutamate (R01214, EC 2.6.1.42). Catalysed by branched-chain amino acid aminotransferase: ilvE (NCTC12852_00950).
- Phylloquinone => Phylloquinol. Phylloquinone + NADH + H+ <=> Phylloquinol + NAD+ (R03816, EC 1.6.5.2). Catalysed by NAD(P)H dehydrogenase (quinone): NCTC12852_02385; NAD(P)H dehydrogenase (quinone): qorB (NCTC12852_00563).
- 7,8-Dihydroneopterin 3'-triphosphate => 6-Pyruvoyltetrahydropterin. 7,8-Dihydroneopterin 3'-triphosphate <=> 6-Pyruvoyltetrahydropterin + Triphosphate (R04286, EC 4.2.3.12). Catalysed by 6-pyruvoyltetrahydropterin/6-carboxytetrahydropterin synthase: NCTC12852_00338.
- 4-Methyl-5-(2-phosphooxyethyl)thiazole + 4-Amino-5-hydroxymethyl-2-methylpyrimidine diphosphate => Thiamin monophosphate. 4-Amino-5-hydroxymethyl-2-methylpyrimidine diphosphate + 4-Methyl-5-(2-phosphooxyethyl)thiazole <=> Diphosphate + Thiamin monophosphate (R03223, EC 2.5.1.3). Catalysed by thiamine-phosphate pyrophosphorylase: thiE.
- Menaquinone => Menaquinol. Menaquinone + H+ + NADH <=> Menaquinol + NAD+ (R02964, EC 1.6.5.2). Catalysed by NAD(P)H dehydrogenase (quinone): NCTC12852_02385; NAD(P)H dehydrogenase (quinone): qorB.
- NAD+ => NADP+. ATP + NAD+ <=> ADP + NADP+ (R00104, EC 2.7.1.23). Catalysed by NAD+ kinase: ppnK (NCTC12852_02205).
- Dihydrofolate <=> Folate. Dihydrofolate + NAD+ <=> Folate + NADH + H+ (R02235, EC 1.5.1.3). Catalysed by dihydrofolate reductase: folA.
- Folate => Tetrahydrofolate. Tetrahydrofolate + 2 NAD+ <=> Folate + 2 NADH + 2 H+ (R00937, EC 1.5.1.3). Catalysed by dihydrofolate reductase: folA.
- Tetrahydrofolate <=> THF-L-glutamate. ATP + Tetrahydrofolate + L-Glutamate <=> ADP + Orthophosphate + THF-L-glutamate (R00942, EC 6.3.2.17). Catalysed by dihydrofolate synthase / folylpolyglutamate synthase: folC.
- Folate => Tetrahydrofolate. Tetrahydrofolate + 2 NADP+ <=> Folate + 2 NADPH + 2 H+ (R00940, EC 1.5.1.3). Catalysed by dihydrofolate reductase: folA.
- Dihydrofolate <=> Folate. Dihydrofolate + NADP+ <=> Folate + NADPH + H+ (R02236, EC 1.5.1.3). Catalysed by dihydrofolate reductase: folA.
- Thiamine => 5-(2-Hydroxyethyl)-4-methylthiazole + 4-Amino-5-hydroxymethyl-2-methylpyrimidine. Thiamine + H2O <=> 4-Amino-5-hydroxymethyl-2-methylpyrimidine + 5-(2-Hydroxyethyl)-4-methylthiazole + H+ (R02133, EC 3.5.99.2). Catalysed by thiaminase (transcriptional activator TenA): tenA_1 (NCTC12852_00657), tenA_2 (NCTC12852_02440).
- 4-Amino-5-hydroxymethyl-2-methylpyrimidine => 4-Amino-2-methyl-5-(phosphooxymethyl)pyrimidine. ATP + 4-Amino-5-hydroxymethyl-2-methylpyrimidine <=> ADP + 4-Amino-2-methyl-5-(phosphooxymethyl)pyrimidine (R03471, EC 2.7.1.49). Catalysed by hydroxymethylpyrimidine/phosphomethylpyrimidine kinase: thiD_1, thiD_2.
- Enzyme N6-(dihydrolipoyl)lysine <=> Enzyme N6-(lipoyl)lysine. Enzyme N6-(dihydrolipoyl)lysine + NAD+ <=> Enzyme N6-(lipoyl)lysine + NADH + H+ (R07618, EC 1.8.1.4). Catalysed by dihydrolipoyl dehydrogenase: lpdA (NCTC12852_01582), lpdG (NCTC12852_01822).
- Pyridoxal <=> Pyridoxal phosphate. ATP + Pyridoxal <=> ADP + Pyridoxal phosphate (R00174, EC 2.7.1.35). Catalysed by pyridoxine kinase: pdxK (NCTC12852_01882).
- L-Methionine => S-Adenosyl-L-methionine. Orthophosphate + Diphosphate + S-Adenosyl-L-methionine <=> ATP + L-Methionine + H2O (R00177, EC 2.5.1.6). Catalysed by S-adenosylmethionine synthetase: metK (NCTC12852_00328).
- Nicotinate => Nicotinate D-ribonucleotide. Nicotinate D-ribonucleotide + Diphosphate + ADP + Orthophosphate <=> Nicotinate + 5-Phospho-alpha-D-ribose 1-diphosphate + ATP + H2O + H+ (R01724, EC 6.3.4.21). Catalysed by nicotinate phosphoribosyltransferase: pncB2 (NCTC12852_02180).
- Cob(I)alamin => Cobamide coenzyme. ATP + Cob(I)alamin <=> Triphosphate + Cobamide coenzyme (R01492, EC 2.5.1.17). Catalysed by cob(I)alamin adenosyltransferase: btuR.
- Pyridoxine <=> Pyridoxine phosphate. ATP + Pyridoxine <=> ADP + Pyridoxine phosphate (R01909, EC 2.7.1.35). Catalysed by pyridoxine kinase: pdxK.
- L-Cysteine => [Enzyme]-S-sulfanylcysteine. [Enzyme]-cysteine + L-Cysteine <=> [Enzyme]-S-sulfanylcysteine + L-Alanine (R07460, EC 2.8.1.7). Catalysed by cysteine desulfurase: iscS (NCTC12852_01775).
- Reduced FMN => Dimethylbenzimidazole. Reduced FMN + Oxygen <=> Dimethylbenzimidazole + D-Erythrose 4-phosphate + H2O (R09083, EC 1.13.11.79). Catalysed by 5,6-dimethylbenzimidazole synthase: nox (NCTC12852_01583).
- Octanoic acid => [Lipoyl-carrier protein E2]-N6-octanoyl-L-lysine. ATP + Octanoic acid + Lipoyl-carrier protein E2 <=> [Lipoyl-carrier protein E2]-N6-octanoyl-L-lysine + AMP + Diphosphate (R12429, EC 6.3.1.20). Catalysed by lipoate---protein ligase: NCTC12852_00971, lplA (NCTC12852_01467).
- 7,8-Dihydrobiopterin => Tetrahydrobiopterin. Tetrahydrobiopterin + NADP+ <=> 7,8-Dihydrobiopterin + NADPH + H+ (R11765, EC 1.5.1.3). Catalysed by dihydrofolate reductase: folA.
- THF-polyglutamate <=> THF-polyglutamate. ATP + THF-polyglutamate(n) + L-Glutamate <=> ADP + Orthophosphate + THF-polyglutamate(n+1) (R04241, EC 6.3.2.17). Catalysed by dihydrofolate synthase / folylpolyglutamate synthase: folC.

Modules complete in this genome
- Riboflavin biosynthesis, plants and bacteria, GTP => riboflavin/FMN/FAD (M00125)
- Adenine ribonucleotide biosynthesis, IMP => ADP,ATP (M00049)
- Pyrimidine ribonucleotide biosynthesis, UMP => UDP/UTP,CDP/CTP (M00052)
- C1-unit interconversion, prokaryotes (M00140)
- NAD biosynthesis, aspartate => quinolinate => NAD (M00115)
- Glutathione biosynthesis, glutamate => glutathione (M00118)
- Coenzyme A biosynthesis, pantothenate => CoA (M00120)
- Lipoic acid biosynthesis, plants and bacteria, octanoyl-ACP => dihydrolipoyl-E2/H (M00881)
- Molybdenum cofactor biosynthesis, GTP => molybdenum cofactor (M00880)
